Pyrimidine catabolism in Bacillus thuringiensis BMB171
Subsystem of AGORA2 Bacillus thuringiensis BMB171, a genome-scale metabolic model of Bacillus thuringiensis BMB171, version 2.01. It holds 13 reactions and 10 genes.

- cytosine + H2O + H+ -> Ammonium + uracil in the cytosol. Cytosine Deaminase (EC 3.5.4.1), encoded by BMB171_RS22395.
- phosphate + Uridine <-> alpha-D-Ribose 1-phosphate + uracil in the cytosol. Pyrimidine-Nucleoside Phosphorylase (Uracil) (EC 2.4.2.2, 2.4.2.3), encoded by BMB171_RS20300 or BMB171_RS09340.
- cytosine + alpha-D-Ribose 1-phosphate <-> Cytidine + phosphate in the cytosol. pyrimidine nucleoside phosphorylase cytosine (EC 2.4.2.2), encoded by BMB171_RS20300 or BMB171_RS09340.
- Cytidine + H2O + H+ -> Ammonium + Uridine in the cytosol. Cytidine Deaminase (EC 3.5.4.5), encoded by BMB171_RS09345 or BMB171_RS21450.
- dCMP + H2O + H+ <-> dUMP + Ammonium in the cytosol. DCMP Deaminase (EC 3.5.4.12), encoded by BMB171_RS21580.
- dUMP + H2O -> Deoxyuridine + phosphate in the cytosol. 5-Nucleotidase (dUMP) (EC 3.1.3.5, 3.1.3.89), encoded by BMB171_RS15520 or BMB171_RS20375.
- (S)-dihydroorotate + NAD+ -> H+ + NADH + Orotate in the cytosol. NAD dependent dihydoorotic acid dehydrogenase, encoded by 714359.3.3806_11.peg or 714359.3.3807_10.peg.
- 5-Methylcytosine + H2O + H+ -> Ammonium + Thymine in the cytosol. 5-Methylcytosine aminohydrolase (EC 3.5.4.1), encoded by BMB171_RS22395.
- H2O + UMP -> phosphate + Uridine in the cytosol. 5-Nucleotidase (UMP) (EC 3.1.3.5), encoded by BMB171_RS15520 or BMB171_RS20375.
- dCMP + H2O -> Deoxycytidine + phosphate in the cytosol. 5-Nucleotidase (dCMP) (EC 3.1.3.5, 3.1.3.89), encoded by BMB171_RS20375 or BMB171_RS15520.
- Deoxycytidine + H2O + H+ -> Deoxyuridine + Ammonium in the cytosol. Deoxycytidine Deaminase (EC 3.5.4.5), encoded by BMB171_RS21450 or BMB171_RS09345.
- CMP + H2O -> Cytidine + phosphate in the cytosol. 5-Nucleotidase (CMP) (EC 3.1.3.5, 3.1.3.91), encoded by BMB171_RS15520 or BMB171_RS20375.
- dTMP + H2O -> phosphate + Thymidine in the cytosol. 5-Nucleotidase (dTMP) (EC 3.1.3.35, 3.1.3.5, 3.1.3.89), encoded by BMB171_RS20375 or BMB171_RS15520.